451.12 (emmamglass/PATHGENN): Aminobenzoate degradation
Organism: Legionella micdadei
6 reactions and 8 genes.
The model file names no subsystems; reactions are grouped by the subsystem or pathway that their identifiers have in BiGG, VMH, KEGG or MetaCyc, so a group may be only a fragment of its pathway.
The model names genes by KEGG entries, such as pecq:AD017_30410. These are probably homologs, not this organism's own genes.

- Benzoyl phosphate + H2O -> Benzoate + Phosphate + H+ in the cytosol. Benzoyl phosphate phosphohydrolase (EC 3.6.1.7), encoded by pecq:AD017_30410 or tmc:LMI_1031.
- Cyanobenzene + 2 H2O <-> NH3 + Benzoate in the cytosol. Nitrile aminohydrolase (EC 3.5.5.1), encoded by dar:Daro_3329.
- Benzamide + H2O -> NH3 + Benzoate in the cytosol. Acylamide aminohydrolase (EC 3.5.1.4), encoded by vei:Veis_0353 or tmc:LMI_0163 or lagg:B0E33_10030.
- 4-Hydroxybenzoylformate + H+ -> p-Hydroxybenzaldehyde + CO2 in the cytosol. 4-Hydroxybenzoylformate carboxy-lyase (EC 4.1.1.7), encoded by tmc:LMI_2291.
- Benzoylformate + H+ -> Benzaldehyde + CO2 in the cytosol. Benzoylformate Carboxy-Lyase (Benzaldehyde-Forming) (EC 4.1.1.7), encoded by tmc:LMI_2291.
- 4-Hydroxybenzoate + H+ -> Phenol + CO2 in the cytosol. 4-Hydroxybenzoate Carboxy-Lyase (Phenol-Forming) (EC 4.1.1.61), encoded by tmc:LMI_0138.